Riboflavin metabolism - Escherichia coli O81 ED1a (commensal)
KEGG pathway ecq00740
Organism: Escherichia coli O81 ED1a (commensal) (Prokaryotes > Bacteria > Enterobacteria > Escherichia)
Projected from a reference pathway through KEGG orthologs, so not all of it need apply to this organism.
Class: Metabolism > Metabolism of cofactors and vitamins

[Riboflavin biosynthesis, plants and bacteria, GTP => riboflavin/FMN/FAD (module M00125, complete in this genome)]
1) GTP => 2,5-Diamino-6-(5-phospho-D-ribosylamino)pyrimidin-4(3H)-one. GTP + 4 H2O <=> Formate + 2,5-Diamino-6-(5-phospho-D-ribosylamino)pyrimidin-4(3H)-one + 2 Orthophosphate (R00425, EC 3.5.4.25). Catalysed by GTP cyclohydrolase II: ribA (ECED1_1487).
2) 2,5-Diamino-6-(5-phospho-D-ribosylamino)pyrimidin-4(3H)-one => 5-Amino-6-(5'-phosphoribosylamino)uracil. 2,5-Diamino-6-(5-phospho-D-ribosylamino)pyrimidin-4(3H)-one + H2O <=> 5-Amino-6-(5'-phosphoribosylamino)uracil + Ammonia (R03459, EC 3.5.4.26). Catalysed by diaminohydroxyphosphoribosylaminopyrimidine deaminase / 5-amino-6-(5-phosphoribosylamino)uracil reductase: ribD (ECED1_0437).
3) 5-Amino-6-(5'-phosphoribosylamino)uracil => 5-Amino-6-(5'-phospho-D-ribitylamino)uracil. 5-Amino-6-(5'-phospho-D-ribitylamino)uracil + NADP+ <=> 5-Amino-6-(5'-phosphoribosylamino)uracil + NADPH + H+ (R03458, EC 1.1.1.193). Catalysed by diaminohydroxyphosphoribosylaminopyrimidine deaminase / 5-amino-6-(5-phosphoribosylamino)uracil reductase: ribD.
4) 5-Amino-6-(5'-phospho-D-ribitylamino)uracil => 5-Amino-6-(1-D-ribitylamino)uracil. 5-Amino-6-(5'-phospho-D-ribitylamino)uracil + H2O <=> 5-Amino-6-(1-D-ribitylamino)uracil + Orthophosphate (R07280, EC 3.1.3.104). Catalysed by FMN hydrolase / 5-amino-6-(5-phospho-D-ribitylamino)uracil phosphatase: ybjI (ECED1_0808); FMN hydrolase / 5-amino-6-(5-phospho-D-ribitylamino)uracil phosphatase: yigB (ECED1_4497).
5) New starting compound: D-Ribulose 5-phosphate => L-3,4-Dihydroxybutan-2-one 4-phosphate. D-Ribulose 5-phosphate <=> L-3,4-Dihydroxybutan-2-one 4-phosphate + Formate (R07281, EC 4.1.99.12). Catalysed by 3,4-dihydroxy 2-butanone 4-phosphate synthase: ribB (ECED1_3715).
6) 5-Amino-6-(1-D-ribitylamino)uracil + L-3,4-Dihydroxybutan-2-one 4-phosphate => 6,7-Dimethyl-8-(D-ribityl)lumazine. 5-Amino-6-(1-D-ribitylamino)uracil + L-3,4-Dihydroxybutan-2-one 4-phosphate <=> 6,7-Dimethyl-8-(D-ribityl)lumazine + 2 H2O + Orthophosphate (R04457, EC 2.5.1.78). Catalysed by 6,7-dimethyl-8-ribityllumazine synthase: ribE (ECED1_0438).
7) 6,7-Dimethyl-8-(D-ribityl)lumazine => Riboflavin. 2 6,7-Dimethyl-8-(D-ribityl)lumazine <=> Riboflavin + 5-Amino-6-(1-D-ribitylamino)uracil (R00066, EC 2.5.1.9). Catalysed by riboflavin synthase: ribC (ECED1_1861).
8) Riboflavin => FMN. ATP + Riboflavin <=> ADP + FMN (R00549, EC 2.7.1.26). Catalysed by riboflavin kinase / FMN adenylyltransferase: ribF (ECED1_0022).
9) FMN => FAD. ATP + FMN <=> Diphosphate + FAD (R00161, EC 2.7.7.2). Catalysed by riboflavin kinase / FMN adenylyltransferase: ribF.

[Further reactions]
  FMN => Riboflavin. FMN + H2O <=> Riboflavin + Orthophosphate (R00548, EC 3.1.3.102, 3.1.3.2). Catalysed by 4-phytase / acid phosphatase: appA (ECED1_1064); acid phosphatase (class B): aphA (ECED1_4780); FMN hydrolase / 5-amino-6-(5-phospho-D-ribitylamino)uracil phosphatase: ybjI; FMN hydrolase / 5-amino-6-(5-phospho-D-ribitylamino)uracil phosphatase: yigB.
  Riboflavin => Reduced riboflavin. Reduced riboflavin + NADP+ <=> Riboflavin + NADPH + H+ (R05707, EC 1.5.1.41). Catalysed by NAD(P)H-flavin reductase: fre (ECED1_4546).
  FMN => Reduced FMN. Reduced FMN + NAD+ <=> FMN + NADH + H+ (R05705, EC 1.5.1.41). Catalysed by NAD(P)H-flavin reductase: fre.
  Dimethylallyl phosphate + Reduced FMN => Prenylated FMNH2. Dimethylallyl phosphate + Reduced FMN <=> Prenylated FMNH2 + Orthophosphate (R11225, EC 2.5.1.129). Catalysed by flavin prenyltransferase: ubiX (ECED1_2775).
  FMN => Reduced FMN. Reduced FMN + NADP+ <=> FMN + NADPH + H+ (R05706, EC 1.5.1.38). Catalysed by FMN reductase: ssuE (ECED1_0967).
  Riboflavin => Reduced riboflavin. Reduced riboflavin + NAD+ <=> Riboflavin + NADH + H+ (R09750, EC 1.5.1.41). Catalysed by NAD(P)H-flavin reductase: fre.
  Dimethylallyl diphosphate => Dimethylallyl phosphate. Dimethylallyl diphosphate + H2O <=> Dimethylallyl phosphate + Orthophosphate (R12896, EC 3.6.1.-). Catalysed by ADP-ribose diphosphatase: nudF (ECED1_3700); phosphatase NudJ: ymfB (ECED1_1278).
  Prenol => Dimethylallyl phosphate. Prenol + ATP <=> Dimethylallyl phosphate + ADP (R12897, EC 2.7.1.-). Catalysed by hydroxyethylthiazole kinase: thiM (ECED1_2460).

[Modules complete in this genome]
  Riboflavin biosynthesis, plants and bacteria, GTP => riboflavin/FMN/FAD (M00125)
